One subsystem of AGORA 1.03 Streptococcus uberis 0140J, a genome-scale metabolic model of Streptococcus uberis 0140J: 4 reactions and 5 genes.

- L-cysteinylglycine + Water -> L-cysteine + Glycine in the cytosol. Alanyl Aminopeptidase (Cys-Gly) (EC 3.4.11.1, 3.4.11.2, 3.4.11.23), encoded by g.405.peg.333 or g.405.peg.482 or g.405.peg.401.
- ATP + L-cysteine + L-glutamate(1-) -> ADP + gamma-L-Glutamyl-L-cysteine + proton + hydrogenphosphate in the cytosol. Gamma-Glutamylcysteine Synthetase (EC 6.3.2.2), encoded by g.405.peg.980.
- ATP + gamma-L-Glutamyl-L-cysteine + Glycine -> ADP + Reduced glutathione + proton + hydrogenphosphate in the cytosol. Glutathione Synthetase (EC 6.3.2.3), encoded by g.405.peg.980.
- 2 Reduced glutathione + Nicotinamide adenine dinucleotide phosphate <-> Oxidized glutathione + proton + Nicotinamide adenine dinucleotide phosphate - reduced in the cytosol. glutathione disulfide reductase, encoded by g.405.peg.1415.

Genes: g.405.peg.333, g.405.peg.482, g.405.peg.401, g.405.peg.980, g.405.peg.1415

Subsystem: Glutathione metabolism